AAA024D14_SEED_model (joshamilton/Hamilton_acI_2017): Pantothenate and CoA biosynthesis
Organism: an organism or community that the file does not name
8 reactions and 5 genes.
The model file names no subsystems; reactions are grouped by the subsystem or pathway that their identifiers have in BiGG, VMH, KEGG or MetaCyc, so a group may be only a fragment of its pathway.

1. ATP:pantothenate 4'-phosphotransferase, EC 2.7.1.33
   ATP + PAN <=> 4-phosphopantothenate + ADP  (cytosol_0)
   Genes: AAA024D14_CDS_1254

2. phosphopantothenate-cysteine ligase, EC 6.3.2.5
   L-Cysteine + 4-phosphopantothenate + CTP => PPi + (R)-4'-Phosphopantothenoyl-L-cysteine + CMP  (cytosol_0)
   Genes: AAA024D14_CDS_1357

3. N-[(R)-4'-Phosphopantothenoyl]-L-cysteine carboxy-lyase, EC 4.1.1.36
   H+ + (R)-4'-Phosphopantothenoyl-L-cysteine => CO2 + Phosphopantetheine  (cytosol_0)
   Genes: AAA024D14_CDS_1357 and AAA024D14_CDS_1357

4. ATP:pantetheine-4'-phosphate adenylyltransferase, EC 2.7.7.3
   ATP + Phosphopantetheine <=> Dephospho-CoA + PPi  (cytosol_0)
   Genes: AAA024D14_CDS_837

5. 4 Phosphopantothenate L cysteine ligase, EC 6.3.2.5
   ATP + L-Cysteine + 4-phosphopantothenate => AMP + PPi + (R)-4'-Phosphopantothenoyl-L-cysteine  (cytosol_0)
   Genes: AAA024D14_CDS_1357

6. 2,3-Dihydroxy-3-methylbutanoate:NADP+ oxidoreductase (isomerizing), EC 1.1.1.86
   H+ + ALCTT + NADPH <=> NADP + 2,3-Dihydroxy-isovalerate  (cytosol_0)
   Genes: AAA024D14_CDS_1168

7. 2,3-Dihydroxy-3-methylbutanoate hydro-lyase, EC 4.2.1.9
   2,3-Dihydroxy-isovalerate => 3-Methyl-2-oxobutanoate + H2O  (cytosol_0)
   Genes: AAA024D14_CDS_1165

8. Pantoate NADP 2 oxidoreductase, EC 1.1.1.169
   NADP + Pantoate <=> H+ + 2-Dehydropantoate + NADPH  (cytosol_0)
   Genes: AAA024D14_CDS_1168